One subsystem of AGORA2 Enterococcus faecium C309, a genome-scale metabolic model of Enterococcus faecium C309, version 2.01: 7 reactions and 16 genes.

1. alpha-L-fucoside fucohydrolase
   alpha-L-Fucoside + Water ⇌ L-fucose + alcohol  (cytosol)
   Genes: E6A31_RS10690 or Y51_RS0112105 or arfA or Y51_RS0112130

2. CMP-N-acetylneuraminate:alpha-N-acetylneuraminyl-2,3-beta-D-galactoside alpha-2,8-N-acetylneuraminyltransferase
   CMP-N-acetyl-beta-neuraminate(2-) + alpha-N-acetylneuraminosyl-(2->3)-beta-D-galactosyl-(1->4)-beta-D-glucosylceramide(1-) ⇌ CMP + GD3 + proton  (cytosol)
   Genes: Y51_RS0114775

3. CMP-N-acetylneuraminate:alpha-N-acetylneuraminyl-2,3-beta-D-galactoside alpha-2,8-N-acetylneuraminyltransferase
   alpha-N-Acetylneuraminyl-2,3-beta-D-galactosyl-R + CMP-N-acetyl-beta-neuraminate(2-) ⇌ alpha-N-Acetylneuraminyl-2,8-alpha-N-acetylneuraminyl-2,3-beta-D- galactosyl-R + CMP + proton  (cytosol)
   Genes: Y51_RS0114775

4. Acylneuraminyl hydrolase
   N-acetylneuraminate + GT1b ⇌ GQ1 + Water  (cytosol)
   Genes: Y51_RS0109670 or Y51_RS0108215 or Y51_RS0103935 or Y51_RS0103950 or Y51_RS0116235 or Y51_RS0109305 or WP_002296776.1 or WP_002287583.1 or WP_002302945.1

5. Acylneuraminyl hydrolase
   N-acetylneuraminate + D-galactosyl-N-acylsphingosine + proton ⇌ N-Acetylneuraminyl-Galactosylceramide + Water  (cytosol)
   Genes: Y51_RS0109670 or Y51_RS0108215 or WP_002287583.1 or WP_002302945.1 or WP_002296776.1 or Y51_RS0109305 or Y51_RS0116235 or Y51_RS0103950 or Y51_RS0103935

6. D-Fuconate hydro-lyase
   D-Fuconate ⇌ 2-Dehydro-3-deoxy-D-fuconate + Water  (cytosol)
   Genes: E6A31_RS00875

7. D-Galactosyl-N-acetyl-D-galactosaminyl-(N-acetylneuraminyl)-D- galactosyl-D-glucosylceramide galactohydrolase
   ganglioside GM1 + Water ⇌ N-Acetyl-D-galactosaminyl-1,4-beta-N-acetylneuraminyl-2,3-alpha-D- galactosyl-1,4-beta-D-glucosylceramide + D-Galactose  (cytosol)
   Genes: E6A31_RS07475

Subsystem: N-glycan degradation